L-methionine biosynthesis I in an organism or community that the file does not name
Subsystem of UTI89 (PaulineGHG/aucomana), a genome-scale metabolic model of an organism or community that the file does not name. It holds 5 reactions and 10 genes.

1. homoserine O-succinyltransferase
   L-homoserine + succinyl-CoA -> O-succinyl-L-homoserine + coenzyme A  (cytosol)
   Genes: UTI89_C4572

2. cystathionine gamma-synthase
   O-succinyl-L-homoserine + L-cysteine <-> L-cystathionine + H+ + succinate  (cytosol)
   Genes: UTI89_C4524

3. beta-cystathionase
   L-cystathionine + H2O -> L-homocysteine + pyruvate + ammonium  (cytosol)
   Genes: (UTI89_C3428) or (UTI89_C1099 and UTI89_C1810 and UTI89_C3214 and UTI89_C4977)

4. 5-methyltetrahydropteroyltriglutamate-- homocysteine methyltransferase
   5-methyltetrahydropteroyl tri-L-glutamate + L-homocysteine -> tetrahydropteroyl tri-L-glutamate + L-methionine  (cytosol)
   Genes: (UTI89_C4577) or (UTI89_C4393)

5. regulator for metE and MetH
   L-homocysteine + a 5-methyltetrahydrofolate -> L-methionine + a tetrahydrofolate  (cytosol)
   Genes: (UTI89_C4392) or (UTI89_C4577)

Genes: UTI89_C3428, UTI89_C1099, UTI89_C1810, UTI89_C3214, UTI89_C4977, UTI89_C4577, UTI89_C4393, UTI89_C4392, UTI89_C4572, UTI89_C4524